Cardiolipin Biosynthesis CL(12:0/21:0/a-21:0/24:0) (SMP0265961)

Organism: Mus musculus
Category: Metabolite Pathway / Metabolic

Summary
Cardiolipin (CL) is an important component of the inner mitochondrial membrane where it constitutes about 20% of the total lipid composition. It is essential for the optimal function of numerous enzymes that are involved in mitochondrial energy metabolism (Wikipedia). Cardiolipin biosynthesis occurs mainly in the mitochondria, but there also exists an alternative synthesis route for CDP-diacylglycerol that takes place in the endoplasmic reticulum. This second route may supplement this pathway. All membrane-localized enzymes are coloured dark green in the image. First, dihydroxyacetone phosphate (or glycerone phosphate) from glycolysis is used by the cytosolic enzyme glycerol-3-phosphate dehydrogenase [NAD(+)] to synthesize sn-glycerol 3-phosphate. Second, the mitochondrial outer membrane enzyme glycerol-3-phosphate acyltransferase esterifies an acyl-group to the sn-1 position of sn-glycerol 3-phosphate to form 1-acyl-sn-glycerol 3-phosphate (lysophosphatidic acid or LPA). Third, the enzyme 1-acyl-sn-glycerol-3-phosphate acyltransferase converts LPA into phosphatidic acid (PA or 1,2-diacyl-sn-glycerol 3-phosphate) by esterifying an acyl-group to the sn-2 position of the glycerol backbone. PA is then transferred to the inner mitochondrial membrane to continue cardiolipin synthesis. Fourth, magnesium-dependent phosphatidate cytidylyltransferase catalyzes the conversion of PA into CDP-diacylglycerol. Fifth, CDP-diacylglycerol--glycerol-3-phosphate 3-phosphatidyltransferase synthesizes phosphatidylglycerophosphate (PGP). Sixth, phosphatidylglycerophosphatase and protein-tyrosine phosphatase dephosphorylates PGP to form phosphatidylglycerol (PG). Last, cardiolipin synthase catalyzes the synthesis of cardiolipin by transferring a phosphatidyl group from a second CDP-diacylglycerol to PG. It requires a divalent metal cation cofactor.

References
PMID 3027100, PMID 3755721, PMID 3015943, PMID 1721057, PMID 16682971, PMID 16141072